streptomycin biosynthesis in an organism or community that the file does not name
Subsystem of BO (cumbof/muODE), a genome-scale metabolic model of an organism or community that the file does not name. It holds 5 reactions and 1 gene.

reaction | equation | compartment | EC | gene rule | PMID
rxn00704_c0: alpha-D-Glucose 1-phosphate 1,6-phosphomutase | Glucose-1-phosphate ⇌ D-glucose-6-phosphate | cytosol | 5.4.2.2 | CP012938_1_1607 | -
rxn00778_c0: D-Ribose 1,5-phosphomutase | Ribose 1-phosphate ⇌ ribose-5-phosphate | cytosol | 5.4.2.2 | CP012938_1_1607 | -
rxn02379_c0: alpha-D-Hexose 1-phosphate 1,6-phosphomutase | alpha-D-Hexose 1-phosphate ⇌ alpha-D-Hexose 6-phosphate | cytosol | 5.4.2.2 | CP012938_1_1607 | -
rxn12204_c0: alpha-D-glucose 1,6-phosphomutase | Glucose-1-phosphate ⇌ beta-D-Glucose 6-phosphate | cytosol | 5.4.2.2 | CP012938_1_1607 | -
rxn15115_c0: D-Ribose 1,5-phosphomutase | Ribose 1-phosphate ⇌ alpha-D-Ribose 5-phosphate | cytosol | 5.4.2.2 | CP012938_1_1607 | -